Pathway: Metabolic pathways - Limimaricola variabilis (part 1 of 9)
KEGG pathway lvr01100
Organism: Limimaricola variabilis (Prokaryotes > Bacteria > Alphaproteobacteria > Limimaricola)
Derived from the reference map by orthology, which does not show that the pathway is active here.
Class: Pathway map

Fatty acid biosynthesis, elongation (module M00083, complete in this genome):
1) Acetyl-[acyl-carrier protein] + Malonyl-[acyl-carrier protein] <=> Acetoacetyl-[acp]. Acetyl-[acyl-carrier protein] + Malonyl-[acyl-carrier protein] <=> Acetoacetyl-[acp] + CO2 + Acyl-carrier protein (R04355, EC 2.3.1.179, 2.3.1.41). Catalysed by 3-oxoacyl-[acyl-carrier-protein] synthase I: fabB (T8T21_15540); 3-oxoacyl-[acyl-carrier-protein] synthase II: fabF (T8T21_02770).
2) Acetoacetyl-[acp] <=> (3R)-3-Hydroxybutanoyl-[acyl-carrier protein]. (3R)-3-Hydroxybutanoyl-[acyl-carrier protein] + NADP+ <=> Acetoacetyl-[acp] + NADPH + H+ (R04533, EC 1.1.1.100). Catalysed by 3-oxoacyl-[acyl-carrier protein] reductase: T8T21_02600, fabG (T8T21_02755), T8T21_06235.
3) (3R)-3-Hydroxybutanoyl-[acyl-carrier protein] <=> But-2-enoyl-[acyl-carrier protein]. (3R)-3-Hydroxybutanoyl-[acyl-carrier protein] <=> But-2-enoyl-[acyl-carrier protein] + H2O (R04428, EC 4.2.1.59). Catalysed by 3-hydroxyacyl-[acyl-carrier protein] dehydratase / trans-2-decenoyl-[acyl-carrier protein] isomerase: fabA (T8T21_15545); 3-hydroxyacyl-[acyl-carrier-protein] dehydratase: fabZ (T8T21_04600).
4) But-2-enoyl-[acyl-carrier protein] <=> Butyryl-[acp]. Butyryl-[acp] + NAD+ <=> But-2-enoyl-[acyl-carrier protein] + NADH + H+ (R04429, EC 1.3.1.9). Catalysed by enoyl-[acyl-carrier protein] reductase I: fabI (T8T21_01315), T8T21_15535. Alternatively: Butyryl-[acp] + NADP+ <=> But-2-enoyl-[acyl-carrier protein] + NADPH + H+ (R04430, EC 1.3.1.10). Catalysed by enoyl-[acyl-carrier protein] reductase I: fabI, T8T21_15535.
5) Butyryl-[acp] + Malonyl-[acyl-carrier protein] <=> 3-Oxohexanoyl-[acp]. Butyryl-[acp] + Malonyl-[acyl-carrier protein] <=> 3-Oxohexanoyl-[acp] + CO2 + Acyl-carrier protein (R04952, EC 2.3.1.179, 2.3.1.41). Catalysed by 3-oxoacyl-[acyl-carrier-protein] synthase I: fabB; 3-oxoacyl-[acyl-carrier-protein] synthase II: fabF.
6) 3-Oxohexanoyl-[acp] <=> (3R)-3-Hydroxyhexanoyl-[acyl-carrier protein]. (3R)-3-Hydroxyhexanoyl-[acyl-carrier protein] + NADP+ <=> 3-Oxohexanoyl-[acp] + NADPH + H+ (R04953, EC 1.1.1.100). Catalysed by 3-oxoacyl-[acyl-carrier protein] reductase: T8T21_02600, fabG, T8T21_06235.
7) (3R)-3-Hydroxyhexanoyl-[acyl-carrier protein] <=> trans-Hex-2-enoyl-[acp]. (3R)-3-Hydroxyhexanoyl-[acyl-carrier protein] <=> trans-Hex-2-enoyl-[acp] + H2O (R04954, EC 4.2.1.59). Catalysed by 3-hydroxyacyl-[acyl-carrier protein] dehydratase / trans-2-decenoyl-[acyl-carrier protein] isomerase: fabA; 3-hydroxyacyl-[acyl-carrier-protein] dehydratase: fabZ.
8) trans-Hex-2-enoyl-[acp] <=> Hexanoyl-[acp]. Hexanoyl-[acp] + NAD+ <=> trans-Hex-2-enoyl-[acp] + NADH + H+ (R04955, EC 1.3.1.9). Catalysed by enoyl-[acyl-carrier protein] reductase I: fabI, T8T21_15535. Alternatively: Hexanoyl-[acp] + NADP+ <=> trans-Hex-2-enoyl-[acp] + NADPH + H+ (R04956, EC 1.3.1.10). Catalysed by enoyl-[acyl-carrier protein] reductase I: fabI, T8T21_15535.
9) Hexanoyl-[acp] + Malonyl-[acyl-carrier protein] <=> 3-Oxooctanoyl-[acp]. Hexanoyl-[acp] + Malonyl-[acyl-carrier protein] <=> 3-Oxooctanoyl-[acp] + CO2 + Acyl-carrier protein (R04957, EC 2.3.1.179, 2.3.1.41). Catalysed by 3-oxoacyl-[acyl-carrier-protein] synthase I: fabB; 3-oxoacyl-[acyl-carrier-protein] synthase II: fabF.
10) 3-Oxooctanoyl-[acp] <=> (3R)-3-Hydroxyoctanoyl-[acyl-carrier protein]. (3R)-3-Hydroxyoctanoyl-[acyl-carrier protein] + NADP+ <=> 3-Oxooctanoyl-[acp] + NADPH + H+ (R04536, EC 1.1.1.100). Catalysed by 3-oxoacyl-[acyl-carrier protein] reductase: T8T21_02600, fabG, T8T21_06235.
11) (3R)-3-Hydroxyoctanoyl-[acyl-carrier protein] <=> trans-Oct-2-enoyl-[acp]. (3R)-3-Hydroxyoctanoyl-[acyl-carrier protein] <=> trans-Oct-2-enoyl-[acp] + H2O (R04537, EC 4.2.1.59). Catalysed by 3-hydroxyacyl-[acyl-carrier protein] dehydratase / trans-2-decenoyl-[acyl-carrier protein] isomerase: fabA; 3-hydroxyacyl-[acyl-carrier-protein] dehydratase: fabZ.
12) trans-Oct-2-enoyl-[acp] <=> Octanoyl-[acp]. Octanoyl-[acp] + NAD+ <=> trans-Oct-2-enoyl-[acp] + NADH + H+ (R04958, EC 1.3.1.9). Catalysed by enoyl-[acyl-carrier protein] reductase I: fabI, T8T21_15535. Alternatively: Octanoyl-[acp] + NADP+ <=> trans-Oct-2-enoyl-[acp] + NADPH + H+ (R04959, EC 1.3.1.10). Catalysed by enoyl-[acyl-carrier protein] reductase I: fabI, T8T21_15535.
13) Octanoyl-[acp] + Malonyl-[acyl-carrier protein] <=> 3-Oxodecanoyl-[acp]. Octanoyl-[acp] + Malonyl-[acyl-carrier protein] <=> 3-Oxodecanoyl-[acp] + CO2 + Acyl-carrier protein (R04960, EC 2.3.1.179, 2.3.1.41). Catalysed by 3-oxoacyl-[acyl-carrier-protein] synthase I: fabB; 3-oxoacyl-[acyl-carrier-protein] synthase II: fabF.
14) 3-Oxodecanoyl-[acp] <=> (3R)-3-Hydroxydecanoyl-[acyl-carrier protein]. (3R)-3-Hydroxydecanoyl-[acyl-carrier protein] + NADP+ <=> 3-Oxodecanoyl-[acp] + NADPH (R04534, EC 1.1.1.100). Catalysed by 3-oxoacyl-[acyl-carrier protein] reductase: T8T21_02600, fabG, T8T21_06235.
15) (3R)-3-Hydroxydecanoyl-[acyl-carrier protein] <=> trans-Dec-2-enoyl-[acp]. (3R)-3-Hydroxydecanoyl-[acyl-carrier protein] <=> trans-Dec-2-enoyl-[acp] + H2O (R04535, EC 4.2.1.59). Catalysed by 3-hydroxyacyl-[acyl-carrier protein] dehydratase / trans-2-decenoyl-[acyl-carrier protein] isomerase: fabA; 3-hydroxyacyl-[acyl-carrier-protein] dehydratase: fabZ.
16) trans-Dec-2-enoyl-[acp] <=> Decanoyl-[acp]. Decanoyl-[acp] + NAD+ <=> trans-Dec-2-enoyl-[acp] + NADH + H+ (R04961, EC 1.3.1.9). Catalysed by enoyl-[acyl-carrier protein] reductase I: fabI, T8T21_15535. Alternatively: Decanoyl-[acp] + NADP+ <=> trans-Dec-2-enoyl-[acp] + NADPH + H+ (R04962, EC 1.3.1.10). Catalysed by enoyl-[acyl-carrier protein] reductase I: fabI, T8T21_15535.
17) Decanoyl-[acp] + Malonyl-[acyl-carrier protein] <=> 3-Oxododecanoyl-[acp]. Decanoyl-[acp] + Malonyl-[acyl-carrier protein] <=> 3-Oxododecanoyl-[acp] + CO2 + Acyl-carrier protein (R04963, EC 2.3.1.179, 2.3.1.41). Catalysed by 3-oxoacyl-[acyl-carrier-protein] synthase I: fabB; 3-oxoacyl-[acyl-carrier-protein] synthase II: fabF.
18) 3-Oxododecanoyl-[acp] <=> (3R)-3-Hydroxydodecanoyl-[acyl-carrier protein]. (3R)-3-Hydroxydodecanoyl-[acyl-carrier protein] + NADP+ <=> 3-Oxododecanoyl-[acp] + NADPH + H+ (R04964, EC 1.1.1.100). Catalysed by 3-oxoacyl-[acyl-carrier protein] reductase: T8T21_02600, fabG, T8T21_06235.
19) (3R)-3-Hydroxydodecanoyl-[acyl-carrier protein] <=> trans-Dodec-2-enoyl-[acp]. (3R)-3-Hydroxydodecanoyl-[acyl-carrier protein] <=> trans-Dodec-2-enoyl-[acp] + H2O (R04965, EC 4.2.1.59). Catalysed by 3-hydroxyacyl-[acyl-carrier protein] dehydratase / trans-2-decenoyl-[acyl-carrier protein] isomerase: fabA; 3-hydroxyacyl-[acyl-carrier-protein] dehydratase: fabZ.
20) trans-Dodec-2-enoyl-[acp] <=> Dodecanoyl-[acyl-carrier protein]. Dodecanoyl-[acyl-carrier protein] + NAD+ <=> trans-Dodec-2-enoyl-[acp] + NADH + H+ (R04724, EC 1.3.1.9). Catalysed by enoyl-[acyl-carrier protein] reductase I: fabI, T8T21_15535. Alternatively: Dodecanoyl-[acyl-carrier protein] + NADP+ <=> trans-Dodec-2-enoyl-[acp] + NADPH + H+ (R04725, EC 1.3.1.10). Catalysed by enoyl-[acyl-carrier protein] reductase I: fabI, T8T21_15535.
21) Dodecanoyl-[acyl-carrier protein] + Malonyl-[acyl-carrier protein] <=> 3-Oxotetradecanoyl-[acp]. Dodecanoyl-[acyl-carrier protein] + Malonyl-[acyl-carrier protein] <=> 3-Oxotetradecanoyl-[acp] + CO2 + Acyl-carrier protein (R04726, EC 2.3.1.179, 2.3.1.41). Catalysed by 3-oxoacyl-[acyl-carrier-protein] synthase I: fabB; 3-oxoacyl-[acyl-carrier-protein] synthase II: fabF.
22) 3-Oxotetradecanoyl-[acp] <=> (3R)-3-Hydroxytetradecanoyl-[acyl-carrier protein]. (3R)-3-Hydroxytetradecanoyl-[acyl-carrier protein] + NADP+ <=> 3-Oxotetradecanoyl-[acp] + NADPH + H+ (R04566, EC 1.1.1.100). Catalysed by 3-oxoacyl-[acyl-carrier protein] reductase: T8T21_02600, fabG, T8T21_06235.
23) (3R)-3-Hydroxytetradecanoyl-[acyl-carrier protein] <=> trans-Tetradec-2-enoyl-[acp]. (3R)-3-Hydroxytetradecanoyl-[acyl-carrier protein] <=> trans-Tetradec-2-enoyl-[acp] + H2O (R04568, EC 4.2.1.59). Catalysed by 3-hydroxyacyl-[acyl-carrier protein] dehydratase / trans-2-decenoyl-[acyl-carrier protein] isomerase: fabA; 3-hydroxyacyl-[acyl-carrier-protein] dehydratase: fabZ.
24) trans-Tetradec-2-enoyl-[acp] <=> Tetradecanoyl-[acp]. Tetradecanoyl-[acp] + NAD+ <=> trans-Tetradec-2-enoyl-[acp] + NADH + H+ (R04966, EC 1.3.1.9). Catalysed by enoyl-[acyl-carrier protein] reductase I: fabI, T8T21_15535. Alternatively: Tetradecanoyl-[acp] + NADP+ <=> trans-Tetradec-2-enoyl-[acp] + NADPH + H+ (R04967, EC 1.3.1.10). Catalysed by enoyl-[acyl-carrier protein] reductase I: fabI, T8T21_15535.
25) Tetradecanoyl-[acp] + Malonyl-[acyl-carrier protein] <=> 3-Oxohexadecanoyl-[acp]. Tetradecanoyl-[acp] + Malonyl-[acyl-carrier protein] <=> 3-Oxohexadecanoyl-[acp] + CO2 + Acyl-carrier protein (R04968, EC 2.3.1.179, 2.3.1.41). Catalysed by 3-oxoacyl-[acyl-carrier-protein] synthase I: fabB; 3-oxoacyl-[acyl-carrier-protein] synthase II: fabF.
26) 3-Oxohexadecanoyl-[acp] <=> (3R)-3-Hydroxypalmitoyl-[acyl-carrier protein]. (3R)-3-Hydroxypalmitoyl-[acyl-carrier protein] + NADP+ <=> 3-Oxohexadecanoyl-[acp] + NADPH + H+ (R04543, EC 1.1.1.100). Catalysed by 3-oxoacyl-[acyl-carrier protein] reductase: T8T21_02600, fabG, T8T21_06235.
27) (3R)-3-Hydroxypalmitoyl-[acyl-carrier protein] <=> trans-Hexadec-2-enoyl-[acp]. (3R)-3-Hydroxypalmitoyl-[acyl-carrier protein] <=> trans-Hexadec-2-enoyl-[acp] + H2O (R04544, EC 4.2.1.59). Catalysed by 3-hydroxyacyl-[acyl-carrier protein] dehydratase / trans-2-decenoyl-[acyl-carrier protein] isomerase: fabA; 3-hydroxyacyl-[acyl-carrier-protein] dehydratase: fabZ.
28) trans-Hexadec-2-enoyl-[acp] <=> Hexadecanoyl-[acp]. Hexadecanoyl-[acp] + NAD+ <=> trans-Hexadec-2-enoyl-[acp] + NADH + H+ (R04969, EC 1.3.1.9). Catalysed by enoyl-[acyl-carrier protein] reductase I: fabI, T8T21_15535. Alternatively: Hexadecanoyl-[acp] + NADP+ <=> trans-Hexadec-2-enoyl-[acp] + NADPH + H+ (R04970, EC 1.3.1.10). Catalysed by enoyl-[acyl-carrier protein] reductase I: fabI, T8T21_15535.

beta-Oxidation (module M00087, complete in this genome):
1) Palmitoyl-CoA <=> trans-Hexadec-2-enoyl-CoA. Palmitoyl-CoA + FAD <=> trans-Hexadec-2-enoyl-CoA + FADH2 (R01279, EC 1.3.8.7). Catalysed by acyl-CoA dehydrogenase: T8T21_01595, T8T21_02565, T8T21_17995.
2) trans-Hexadec-2-enoyl-CoA <=> (S)-3-Hydroxyhexadecanoyl-CoA. (S)-3-Hydroxyhexadecanoyl-CoA <=> trans-Hexadec-2-enoyl-CoA + H2O (R04738, EC 4.2.1.17). Catalysed by 3-hydroxyacyl-CoA dehydrogenase / enoyl-CoA hydratase / 3-hydroxybutyryl-CoA epimerase: T8T21_00090.
3) (S)-3-Hydroxyhexadecanoyl-CoA <=> 3-Oxopalmitoyl-CoA. (S)-3-Hydroxyhexadecanoyl-CoA + NAD+ <=> 3-Oxopalmitoyl-CoA + NADH + H+ (R04737, EC 1.1.1.35). Catalysed by 3-hydroxyacyl-CoA dehydrogenase / enoyl-CoA hydratase / 3-hydroxybutyryl-CoA epimerase: T8T21_00090; 3-hydroxyacyl-CoA dehydrogenase: T8T21_01720, T8T21_05845.
4) 3-Oxopalmitoyl-CoA <=> Tetradecanoyl-CoA + Acetyl-CoA. Reaction R03991. No gene is listed for this step.
5) Tetradecanoyl-CoA <=> trans-Tetradec-2-enoyl-CoA. Tetradecanoyl-CoA + FAD <=> trans-Tetradec-2-enoyl-CoA + FADH2 (R03990, EC 1.3.8.7). Catalysed by acyl-CoA dehydrogenase: T8T21_01595, T8T21_02565, T8T21_17995.
6) trans-Tetradec-2-enoyl-CoA <=> (S)-3-Hydroxytetradecanoyl-CoA. (S)-3-Hydroxytetradecanoyl-CoA <=> trans-Tetradec-2-enoyl-CoA + H2O (R04740, EC 4.2.1.17). Catalysed by 3-hydroxyacyl-CoA dehydrogenase / enoyl-CoA hydratase / 3-hydroxybutyryl-CoA epimerase: T8T21_00090.
7) (S)-3-Hydroxytetradecanoyl-CoA <=> 3-Oxotetradecanoyl-CoA. (S)-3-Hydroxytetradecanoyl-CoA + NAD+ <=> 3-Oxotetradecanoyl-CoA + NADH (R04739, EC 1.1.1.35). Catalysed by 3-hydroxyacyl-CoA dehydrogenase / enoyl-CoA hydratase / 3-hydroxybutyryl-CoA epimerase: T8T21_00090; 3-hydroxyacyl-CoA dehydrogenase: T8T21_01720, T8T21_05845.
8) 3-Oxotetradecanoyl-CoA <=> Lauroyl-CoA + Acetyl-CoA. Reaction R03858. No gene is listed for this step.
9) Lauroyl-CoA <=> 2-trans-Dodecenoyl-CoA. Lauroyl-CoA + FAD <=> 2-trans-Dodecenoyl-CoA + FADH2 (R03857, EC 1.3.8.7). Catalysed by acyl-CoA dehydrogenase: T8T21_01595, T8T21_02565, T8T21_17995.
10) 2-trans-Dodecenoyl-CoA <=> (S)-3-Hydroxydodecanoyl-CoA. (S)-3-Hydroxydodecanoyl-CoA <=> 2-trans-Dodecenoyl-CoA + H2O (R04170, EC 4.2.1.17). Catalysed by 3-hydroxyacyl-CoA dehydrogenase / enoyl-CoA hydratase / 3-hydroxybutyryl-CoA epimerase: T8T21_00090.
11) (S)-3-Hydroxydodecanoyl-CoA <=> 3-Oxododecanoyl-CoA. (S)-3-Hydroxydodecanoyl-CoA + NAD+ <=> 3-Oxododecanoyl-CoA + NADH + H+ (R04741, EC 1.1.1.35). Catalysed by 3-hydroxyacyl-CoA dehydrogenase / enoyl-CoA hydratase / 3-hydroxybutyryl-CoA epimerase: T8T21_00090; 3-hydroxyacyl-CoA dehydrogenase: T8T21_01720, T8T21_05845.
12) 3-Oxododecanoyl-CoA <=> Decanoyl-CoA + Acetyl-CoA. Reaction R04742. No gene is listed for this step.
13) Decanoyl-CoA <=> trans-Dec-2-enoyl-CoA. Decanoyl-CoA + FAD <=> trans-Dec-2-enoyl-CoA + FADH2 (R04754, EC 1.3.8.7). Catalysed by acyl-CoA dehydrogenase: T8T21_01595, T8T21_02565, T8T21_17995.
14) trans-Dec-2-enoyl-CoA <=> (S)-Hydroxydecanoyl-CoA. (S)-Hydroxydecanoyl-CoA <=> trans-Dec-2-enoyl-CoA + H2O (R04744, EC 4.2.1.17). Catalysed by 3-hydroxyacyl-CoA dehydrogenase / enoyl-CoA hydratase / 3-hydroxybutyryl-CoA epimerase: T8T21_00090.
15) (S)-Hydroxydecanoyl-CoA <=> 3-Oxodecanoyl-CoA. (S)-Hydroxydecanoyl-CoA + NAD+ <=> 3-Oxodecanoyl-CoA + NADH + H+ (R04743, EC 1.1.1.35). Catalysed by 3-hydroxyacyl-CoA dehydrogenase: T8T21_01720, T8T21_05845.
16) 3-Oxodecanoyl-CoA <=> Octanoyl-CoA + Acetyl-CoA. Reaction R03778. No gene is listed for this step.
17) Octanoyl-CoA <=> trans-Oct-2-enoyl-CoA. Octanoyl-CoA + FAD <=> trans-Oct-2-enoyl-CoA + FADH2 (R03777, EC 1.3.8.7). Catalysed by acyl-CoA dehydrogenase: T8T21_01595, T8T21_02565, T8T21_17995.
18) trans-Oct-2-enoyl-CoA <=> (S)-3-Hydroxyoctanoyl-CoA. (S)-3-Hydroxyoctanoyl-CoA <=> trans-Oct-2-enoyl-CoA + H2O (R04746, EC 4.2.1.17). Catalysed by 3-hydroxyacyl-CoA dehydrogenase / enoyl-CoA hydratase / 3-hydroxybutyryl-CoA epimerase: T8T21_00090.
19) (S)-3-Hydroxyoctanoyl-CoA <=> 3-Oxooctanoyl-CoA. (S)-3-Hydroxyoctanoyl-CoA + NAD+ <=> 3-Oxooctanoyl-CoA + NADH + H+ (R04745, EC 1.1.1.35). Catalysed by 3-hydroxyacyl-CoA dehydrogenase / enoyl-CoA hydratase / 3-hydroxybutyryl-CoA epimerase: T8T21_00090; 3-hydroxyacyl-CoA dehydrogenase: T8T21_01720, T8T21_05845.
20) 3-Oxooctanoyl-CoA <=> Hexanoyl-CoA + Acetyl-CoA. Reaction R04747. No gene is listed for this step.
21) Hexanoyl-CoA <=> trans-Hex-2-enoyl-CoA. Hexanoyl-CoA + FAD <=> trans-Hex-2-enoyl-CoA + FADH2 (R04751, EC 1.3.8.7). Catalysed by acyl-CoA dehydrogenase: T8T21_01595, T8T21_02565, T8T21_17995.
22) trans-Hex-2-enoyl-CoA <=> (S)-Hydroxyhexanoyl-CoA. (S)-Hydroxyhexanoyl-CoA <=> trans-Hex-2-enoyl-CoA + H2O (R04749, EC 4.2.1.17). Catalysed by 3-hydroxyacyl-CoA dehydrogenase / enoyl-CoA hydratase / 3-hydroxybutyryl-CoA epimerase: T8T21_00090.
23) (S)-Hydroxyhexanoyl-CoA <=> 3-Oxohexanoyl-CoA. (S)-Hydroxyhexanoyl-CoA + NAD+ <=> 3-Oxohexanoyl-CoA + NADH + H+ (R04748, EC 1.1.1.35). Catalysed by 3-hydroxyacyl-CoA dehydrogenase / enoyl-CoA hydratase / 3-hydroxybutyryl-CoA epimerase: T8T21_00090; 3-hydroxyacyl-CoA dehydrogenase: T8T21_01720, T8T21_05845.
24) 3-Oxohexanoyl-CoA <=> Butanoyl-CoA + Acetyl-CoA. Acetyl-CoA + Butanoyl-CoA <=> CoA + 3-Oxohexanoyl-CoA (R01177, EC 2.3.1.9). Catalysed by acetyl-CoA C-acetyltransferase: T8T21_00100, T8T21_01725, T8T21_12950, T8T21_19315.
25) Butanoyl-CoA <=> Crotonoyl-CoA. Butanoyl-CoA + FAD <=> FADH2 + Crotonoyl-CoA (R01175, EC 1.3.8.7). Catalysed by acyl-CoA dehydrogenase: T8T21_01595, T8T21_02565, T8T21_17995.
26) Crotonoyl-CoA <=> (S)-3-Hydroxybutanoyl-CoA. (S)-3-Hydroxybutanoyl-CoA <=> Crotonoyl-CoA + H2O (R03026, EC 4.2.1.150, 4.2.1.17). Catalysed by short-chain-enoyl-CoA hydratase: T8T21_11175; 3-hydroxyacyl-CoA dehydrogenase / enoyl-CoA hydratase / 3-hydroxybutyryl-CoA epimerase: T8T21_00090.
27) (S)-3-Hydroxybutanoyl-CoA <=> Acetoacetyl-CoA. (S)-3-Hydroxybutanoyl-CoA + NAD+ <=> Acetoacetyl-CoA + NADH + H+ (R01975, EC 1.1.1.35). Catalysed by 3-hydroxyacyl-CoA dehydrogenase / enoyl-CoA hydratase / 3-hydroxybutyryl-CoA epimerase: T8T21_00090; 3-hydroxyacyl-CoA dehydrogenase: T8T21_01720, T8T21_05845.
28) Acetoacetyl-CoA <=> Acetyl-CoA. 2 Acetyl-CoA <=> CoA + Acetoacetyl-CoA (R00238, EC 2.3.1.9). Catalysed by acetyl-CoA C-acetyltransferase: T8T21_00100, T8T21_01725, T8T21_12950, T8T21_19315.

Pentose phosphate pathway (Pentose phosphate cycle) (module M00004, complete in this genome):
1) beta-D-Glucose 6-phosphate <=> D-Glucono-1,5-lactone 6-phosphate. beta-D-Glucose 6-phosphate + NADP+ <=> D-Glucono-1,5-lactone 6-phosphate + NADPH + H+ (R02736, EC 1.1.1.363, 1.1.1.49). Catalysed by glucose-6-phosphate 1-dehydrogenase: zwf (T8T21_05095). Alternatively: beta-D-Glucose 6-phosphate + NAD+ <=> D-Glucono-1,5-lactone 6-phosphate + NADH + H+ (R10907, EC 1.1.1.363). Catalysed by glucose-6-phosphate 1-dehydrogenase: zwf.
2) D-Glucono-1,5-lactone 6-phosphate <=> 6-Phospho-D-gluconate. D-Glucono-1,5-lactone 6-phosphate + H2O <=> 6-Phospho-D-gluconate (R02035, EC 3.1.1.31). Catalysed by 6-phosphogluconolactonase: pgl (T8T21_05090).
3) 6-Phospho-D-gluconate <=> D-Ribulose 5-phosphate. 6-Phospho-D-gluconate + NADP+ <=> D-Ribulose 5-phosphate + CO2 + NADPH + H+ (R01528, EC 1.1.1.44). Catalysed by 6-phosphogluconate dehydrogenase: gndA (T8T21_13985). Alternatively: 6-Phospho-D-gluconate + NAD+ <=> D-Ribulose 5-phosphate + CO2 + NADH + H+ (R10221, EC 1.1.1.343). Catalysed by 6-phosphogluconate dehydrogenase: gndA.
4) D-Ribulose 5-phosphate <=> D-Xylulose 5-phosphate (R01529, EC 5.1.3.1). Catalysed by ribulose-phosphate 3-epimerase: rpe (T8T21_09575).
5) From the product of step 3: D-Ribulose 5-phosphate <=> D-Ribose 5-phosphate. D-Ribose 5-phosphate <=> D-Ribulose 5-phosphate (R01056, EC 5.3.1.6). Catalysed by ribose 5-phosphate isomerase A: rpiA (T8T21_08060).
6) D-Ribose 5-phosphate + D-Xylulose 5-phosphate <=> Sedoheptulose 7-phosphate + D-Glyceraldehyde 3-phosphate. Sedoheptulose 7-phosphate + D-Glyceraldehyde 3-phosphate <=> D-Ribose 5-phosphate + D-Xylulose 5-phosphate (R01641, EC 2.2.1.1). Catalysed by transketolase: tkt (T8T21_01145).
7) Sedoheptulose 7-phosphate + D-Glyceraldehyde 3-phosphate <=> D-Erythrose 4-phosphate + D-Fructose 6-phosphate (R08575, EC 2.2.1.2). Catalysed by transaldolase: fsa (T8T21_13735).
8) D-Erythrose 4-phosphate + D-Xylulose 5-phosphate <=> D-Fructose 6-phosphate + D-Glyceraldehyde 3-phosphate. D-Fructose 6-phosphate + D-Glyceraldehyde 3-phosphate <=> D-Erythrose 4-phosphate + D-Xylulose 5-phosphate (R01067, EC 2.2.1.1). Catalysed by transketolase: tkt.
9) D-Fructose 6-phosphate <=> alpha-D-Glucose 6-phosphate. alpha-D-Glucose 6-phosphate <=> D-Fructose 6-phosphate (R13199, EC 5.3.1.9). Catalysed by glucose-6-phosphate isomerase: pgi (T8T21_05085).
10) alpha-D-Glucose 6-phosphate <=> beta-D-Glucose 6-phosphate (R02739, EC 5.3.1.9). Catalysed by glucose-6-phosphate isomerase: pgi.

Citrate cycle (TCA cycle, Krebs cycle) (module M00009, complete in this genome):
1) Acetyl-CoA + Oxaloacetate <=> Citrate. Citrate + CoA <=> Acetyl-CoA + H2O + Oxaloacetate (R00351, EC 2.3.3.1). Catalysed by citrate synthase: T8T21_01230, T8T21_17955.
2) Citrate <=> Isocitrate. Citrate <=> cis-Aconitate + H2O (R01325, EC 4.2.1.3). Catalysed by aconitate hydratase A / 2-methylisocitrate dehydratase: acnA (T8T21_05300). Then: Isocitrate <=> cis-Aconitate + H2O (R01900, EC 4.2.1.3). Catalysed by aconitate hydratase A / 2-methylisocitrate dehydratase: acnA. Alternatively: Citrate <=> Isocitrate (R01324, EC 4.2.1.3). Catalysed by aconitate hydratase A / 2-methylisocitrate dehydratase: acnA.
3) Isocitrate <=> 2-Oxoglutarate. Isocitrate + NADP+ <=> Oxalosuccinate + NADPH + H+ (R01899, EC 1.1.1.42). Catalysed by isocitrate dehydrogenase: T8T21_03340. Then: Oxalosuccinate <=> 2-Oxoglutarate + CO2 (R00268, EC 1.1.1.42). Catalysed by isocitrate dehydrogenase: T8T21_03340. Alternatively: Isocitrate + NADP+ <=> 2-Oxoglutarate + CO2 + NADPH + H+ (R00267, EC 1.1.1.42). Catalysed by isocitrate dehydrogenase: T8T21_03340.
4) 2-Oxoglutarate + Enzyme N6-(lipoyl)lysine => [Dihydrolipoyllysine-residue succinyltransferase] S-succinyldihydrolipoyllysine. 2-Oxoglutarate + Thiamin diphosphate <=> 3-Carboxy-1-hydroxypropyl-ThPP + CO2 (R00621, EC 1.2.4.2). Catalysed by 2-oxoglutarate dehydrogenase E1 component: T8T21_09475. Then: 3-Carboxy-1-hydroxypropyl-ThPP + Enzyme N6-(lipoyl)lysine <=> [Dihydrolipoyllysine-residue succinyltransferase] S-succinyldihydrolipoyllysine + Thiamin diphosphate (R03316, EC 1.2.4.2). Catalysed by 2-oxoglutarate dehydrogenase E1 component: T8T21_09475. Alternatively: 2-Oxoglutarate + Enzyme N6-(lipoyl)lysine <=> [Dihydrolipoyllysine-residue succinyltransferase] S-succinyldihydrolipoyllysine + CO2 (R01700, EC 1.2.4.2). Catalysed by 2-oxoglutarate dehydrogenase E1 component: T8T21_09475.
5) [Dihydrolipoyllysine-residue succinyltransferase] S-succinyldihydrolipoyllysine => Succinyl-CoA + Enzyme N6-(dihydrolipoyl)lysine. Succinyl-CoA + Enzyme N6-(dihydrolipoyl)lysine <=> CoA + [Dihydrolipoyllysine-residue succinyltransferase] S-succinyldihydrolipoyllysine (R02570, EC 2.3.1.61). Catalysed by 2-oxoglutarate dehydrogenase E2 component (dihydrolipoamide succinyltransferase): odhB (T8T21_09480).
6) Enzyme N6-(dihydrolipoyl)lysine <=> Enzyme N6-(lipoyl)lysine. Enzyme N6-(dihydrolipoyl)lysine + NAD+ <=> Enzyme N6-(lipoyl)lysine + NADH + H+ (R07618, EC 1.8.1.4). Catalysed by dihydrolipoyl dehydrogenase: lpdA (T8T21_01065), lpdA (T8T21_09500).
7) Succinyl-CoA <=> Succinate. ATP + Succinate + CoA <=> ADP + Orthophosphate + Succinyl-CoA (R00405, EC 6.2.1.5). Catalysed by succinyl-CoA synthetase alpha subunit: sucD (T8T21_09470); succinyl-CoA synthetase beta subunit: sucC (T8T21_09465).
8) Succinate <=> Fumarate. Quinone + Succinate <=> Hydroquinone + Fumarate (R02164, EC 1.3.5.1). Catalysed by succinate dehydrogenase flavoprotein subunit: sdhA (T8T21_09420); succinate dehydrogenase iron-sulfur subunit: T8T21_09410; succinate dehydrogenase cytochrome b subunit: sdhC (T8T21_09430); succinate dehydrogenase membrane anchor subunit: sdhD (T8T21_09425).
9) Fumarate <=> (S)-Malate. (S)-Malate <=> Fumarate + H2O (R01082, EC 4.2.1.2). Catalysed by fumarate hydratase, class I: T8T21_02605; fumarate hydratase, class II: fumC (T8T21_01445).
10) (S)-Malate <=> Oxaloacetate. (S)-Malate + NAD+ <=> Oxaloacetate + NADH + H+ (R00342, EC 1.1.1.37). Catalysed by malate dehydrogenase: mdh (T8T21_09460).

Valine/isoleucine biosynthesis, pyruvate => valine / 2-oxobutanoate => isoleucine (module M00019, complete in this genome):
1) Pyruvate <=> (S)-2-Acetolactate. (S)-2-Acetolactate + CO2 <=> 2 Pyruvate (R00226, EC 2.2.1.6). Catalysed by acetolactate synthase I/II/III large subunit: T8T21_02950, T8T21_10225; acetolactate synthase I/III small subunit: ilvN (T8T21_02945).
2) (S)-2-Acetolactate <=> 3-Hydroxy-3-methyl-2-oxobutanoic acid (R05071, EC 1.1.1.86). Catalysed by ketol-acid reductoisomerase: ilvC (T8T21_07450).
3) 3-Hydroxy-3-methyl-2-oxobutanoic acid => (R)-2,3-Dihydroxy-3-methylbutanoate. (R)-2,3-Dihydroxy-3-methylbutanoate + NADP+ <=> 3-Hydroxy-3-methyl-2-oxobutanoic acid + NADPH + H+ (R04440, EC 1.1.1.86). Catalysed by ketol-acid reductoisomerase: ilvC.
* Alternative to steps 2-3: (S)-2-Acetolactate => (R)-2,3-Dihydroxy-3-methylbutanoate. (R)-2,3-Dihydroxy-3-methylbutanoate + NADP+ <=> (S)-2-Acetolactate + NADPH + H+ (R04439, EC 1.1.1.86). Catalysed by ketol-acid reductoisomerase: ilvC.
4) (R)-2,3-Dihydroxy-3-methylbutanoate <=> 3-Methyl-2-oxobutanoic acid. (R)-2,3-Dihydroxy-3-methylbutanoate <=> 3-Methyl-2-oxobutanoic acid + H2O (R04441, EC 4.2.1.9). Catalysed by dihydroxy-acid dehydratase: ilvD (T8T21_10390).
5) 3-Methyl-2-oxobutanoic acid <=> L-Valine. L-Valine + 2-Oxoglutarate <=> 3-Methyl-2-oxobutanoic acid + L-Glutamate (R01214, EC 2.6.1.42). Catalysed by branched-chain amino acid aminotransferase: T8T21_10705.
6) New starting compound: 2-Oxobutanoate <=> (S)-2-Aceto-2-hydroxybutanoate. Pyruvate + 2-Oxobutanoate <=> (S)-2-Aceto-2-hydroxybutanoate + CO2 (R08648, EC 2.2.1.6). Catalysed by acetolactate synthase I/II/III large subunit: T8T21_02950, T8T21_10225; acetolactate synthase I/III small subunit: ilvN.
7) (S)-2-Aceto-2-hydroxybutanoate <=> (R)-3-Hydroxy-3-methyl-2-oxopentanoate (R05069, EC 1.1.1.86). Catalysed by ketol-acid reductoisomerase: ilvC.
8) (R)-3-Hydroxy-3-methyl-2-oxopentanoate => (R)-2,3-Dihydroxy-3-methylpentanoate. (R)-2,3-Dihydroxy-3-methylpentanoate + NADP+ <=> (R)-3-Hydroxy-3-methyl-2-oxopentanoate + NADPH + H+ (R05068, EC 1.1.1.86). Catalysed by ketol-acid reductoisomerase: ilvC.
9) (R)-2,3-Dihydroxy-3-methylpentanoate <=> (S)-3-Methyl-2-oxopentanoic acid. (R)-2,3-Dihydroxy-3-methylpentanoate <=> (S)-3-Methyl-2-oxopentanoic acid + H2O (R05070, EC 4.2.1.9). Catalysed by dihydroxy-acid dehydratase: ilvD.
10) (S)-3-Methyl-2-oxopentanoic acid <=> L-Isoleucine. L-Isoleucine + 2-Oxoglutarate <=> (S)-3-Methyl-2-oxopentanoic acid + L-Glutamate (R02199, EC 2.6.1.42). Catalysed by branched-chain amino acid aminotransferase: T8T21_10705.

De novo purine biosynthesis, PRPP + glutamine => IMP (module M00048, complete in this genome):
1) 5-Phospho-alpha-D-ribose 1-diphosphate + L-Glutamine <=> 5-Phosphoribosylamine. 5-Phosphoribosylamine + Diphosphate + L-Glutamate <=> L-Glutamine + 5-Phospho-alpha-D-ribose 1-diphosphate + H2O (R01072, EC 2.4.2.14). Catalysed by amidophosphoribosyltransferase: purF (T8T21_06160).
2) 5-Phosphoribosylamine <=> 5'-Phosphoribosylglycinamide. ATP + 5-Phosphoribosylamine + Glycine <=> ADP + Orthophosphate + 5'-Phosphoribosylglycinamide (R04144, EC 6.3.4.13). Catalysed by phosphoribosylamine---glycine ligase: purD (T8T21_07575).
3) 5'-Phosphoribosylglycinamide <=> 5'-Phosphoribosyl-N-formylglycinamide. 10-Formyltetrahydrofolate + 5'-Phosphoribosylglycinamide <=> Tetrahydrofolate + 5'-Phosphoribosyl-N-formylglycinamide (R04325, EC 2.1.2.2). Catalysed by phosphoribosylglycinamide formyltransferase 1: purN (T8T21_03760).
4) 5'-Phosphoribosyl-N-formylglycinamide <=> 2-(Formamido)-N1-(5'-phosphoribosyl)acetamidine. ATP + 5'-Phosphoribosyl-N-formylglycinamide + L-Glutamine + H2O <=> ADP + Orthophosphate + 2-(Formamido)-N1-(5'-phosphoribosyl)acetamidine + L-Glutamate (R04463, EC 6.3.5.3). Catalysed by phosphoribosylformylglycinamidine synthase subunit PurS: purS (T8T21_04740); phosphoribosylformylglycinamidine synthase subunit PurQ / glutaminase: purQ (T8T21_04735); phosphoribosylformylglycinamidine synthase subunit PurL: purL (T8T21_01175).
5) 2-(Formamido)-N1-(5'-phosphoribosyl)acetamidine <=> Aminoimidazole ribotide. ATP + 2-(Formamido)-N1-(5'-phosphoribosyl)acetamidine <=> ADP + Orthophosphate + Aminoimidazole ribotide (R04208, EC 6.3.3.1). Catalysed by phosphoribosylformylglycinamidine cyclo-ligase: purM (T8T21_03765).
6) Aminoimidazole ribotide <=> 5-Carboxyamino-1-(5-phospho-D-ribosyl)imidazole. ATP + Aminoimidazole ribotide + HCO3- <=> ADP + Orthophosphate + 5-Carboxyamino-1-(5-phospho-D-ribosyl)imidazole (R07404, EC 6.3.4.18). Catalysed by 5-(carboxyamino)imidazole ribonucleotide synthase: T8T21_14360.
7) 5-Carboxyamino-1-(5-phospho-D-ribosyl)imidazole <=> 1-(5-Phospho-D-ribosyl)-5-amino-4-imidazolecarboxylate (R07405, EC 5.4.99.18). Catalysed by 5-(carboxyamino)imidazole ribonucleotide mutase: purE (T8T21_14365).
8) 1-(5-Phospho-D-ribosyl)-5-amino-4-imidazolecarboxylate <=> 1-(5'-Phosphoribosyl)-5-amino-4-(N-succinocarboxamide)-imidazole. ATP + 1-(5-Phospho-D-ribosyl)-5-amino-4-imidazolecarboxylate + L-Aspartate <=> ADP + Orthophosphate + 1-(5'-Phosphoribosyl)-5-amino-4-(N-succinocarboxamide)-imidazole (R04591, EC 6.3.2.6). Catalysed by phosphoribosylaminoimidazole-succinocarboxamide synthase: purC (T8T21_04745).
